AGORA2 Streptococcus pneumoniae GA17545: Nucleotide interconversion
Organism: Streptococcus pneumoniae GA17545
51 reactions and 22 genes.

1. Adenylate Kinase (ADK1), EC 2.7.4.3
   AMP + ATP ⇌ 2 ADP  (cytosol)
   Genes: 886289.3.208_17.peg
   Rhea 12976; KEGG R00127; MetaNetX MNXR95450

2. adenylate kinase (Inorganic triphosphate) (ADK2), EC 2.7.4.3
   AMP + triphosphate(5-) ⇌ ADP + Diphosphate  (cytosol)
   Genes: CN08_RS04140
   MetaNetX MNXR480

3. Adentylate Kinase (GTP) (ADK3), EC 2.7.4.10, 2.7.4.4
   AMP + GTP ⇌ ADP + GDP  (cytosol)
   Genes: 886289.3.208_17.peg
   MetaNetX MNXR95452

4. Adenylate Cyclase (ADNCYC), EC 4.6.1.1
   ATP → 3,5-cyclic AMP(1-) + Diphosphate  (cytosol)
   Genes: CN08_RS08215 or CN08_RS08215
   Rhea 15392; KEGG R00089; MetaNetX MNXR95444

5. ADPribose Diphosphatase (ADPRDP), EC 3.6.1.13
   ADPribose + Water → AMP + 2 proton + alpha-D-Ribose 5-phosphate  (cytosol)
   Genes: CN08_RS07685
   MetaNetX MNXR95480

6. 3, 5-Bisphosphate Nucleotidase (BPNT), EC 3.1.3.7, 3.1.3.97
   Water + adenosine 3,5-bismonophosphate(4-) → AMP + hydrogenphosphate  (cytosol)
   Rhea 10043; KEGG R00188; MetaNetX MNXR96321

7. ATPcytidine 5-Phosphotransferase (CYTDK1), EC 2.7.1.213, 2.7.1.48
   ATP + Cytidine → ADP + CMP + proton  (cytosol)
   Genes: CN08_RS08650
   Rhea 24677; KEGG R00513; MetaNetX MNXR97041

8. cytidine kinase (GTP) (CYTDK2), EC 2.7.1.213, 2.7.1.48
   Cytidine + GTP → CMP + GDP + proton  (cytosol)
   Genes: CN08_RS08650
   Rhea 28165; KEGG R00517; MetaNetX MNXR97042

9. Cytidylate Kinase (CMP) (CYTK1), EC 2.7.4.14, 2.7.4.25
   ATP + CMP ⇌ ADP + CDP  (cytosol)
   Rhea 11603; KEGG R00512; MetaNetX MNXR97047

10. adenylate kinase (CTP) (ADK5)
   AMP + CTP ⇌ ADP + CDP  (cytosol)
   Genes: 886289.3.208_17.peg

11. Nucleoside-Diphosphate Kinase (ATP:CDP) (NDPK3), EC 2.7.4.6
   ATP + CDP ⇌ ADP + CTP  (cytosol)
   Genes: CN08_RS12165
   Rhea 25240; KEGG R00570; MetaNetX MNXR101936

12. ribonucleoside-triphosphate reductase (CTP) (RNTR3), EC 1.17.4.2
   CTP + Reduced thioredoxin → dCTP + Water + Oxidized thioredoxin  (cytosol)
   Genes: CN08_RS04005
   KEGG R02022; MetaNetX MNXR104076

13. adenylate kinase (dCTP) (ADK8)
   AMP + dCTP ⇌ ADP + dCDP  (cytosol)
   Genes: 886289.3.208_17.peg

14. Nucleoside-Diphosphate Kinase (ATP:dCDP) (NDPK7), EC 2.7.4.6
   ATP + dCDP ⇌ ADP + dCTP  (cytosol)
   Genes: CN08_RS12165
   Rhea 27681; KEGG R02326; MetaNetX MNXR101939

15. Ribonucleoside-Diphosphate Reductase (CDP) (RNDR3), EC 1.17.4.1
   CDP + Reduced thioredoxin → dCDP + Water + Oxidized thioredoxin  (cytosol)
   Genes: CN08_RS03840 and CN08_RS08510 and CN08_RS08515
   KEGG R02024; MetaNetX MNXR104064

16. Deoxyguanylate Kinase (dGMP:ATP) (DGK1), EC 2.7.4.12, 2.7.4.13, 2.7.4.8
   ATP + dGMP ⇌ ADP + dGDP  (cytosol)
   Genes: CN08_RS11185
   Rhea 12700; KEGG R02090; MetaNetX MNXR97320

17. adenylate kinase (dGTP) (ADK9)
   AMP + dGTP ⇌ ADP + dGDP  (cytosol)
   Genes: 886289.3.208_17.peg

18. Nucleoside-Diphosphate Kinase (ATP:dGDP) (NDPK5), EC 2.7.4.6
   ATP + dGDP ⇌ ADP + dGTP  (cytosol)
   Genes: CN08_RS12165
   Rhea 27693; KEGG R01857; MetaNetX MNXR96118

19. Deoxyuridine Kinase (ATP:Deoxyuridine) (DURIK1), EC 2.7.1.145, 2.7.1.21
   ATP + Deoxyuridine → ADP + dUMP + proton  (cytosol)
   Genes: CN08_RS07840
   Rhea 28209; KEGG R02099; MetaNetX MNXR97817

20. Thymidylate Synthase (TMDS), EC 2.1.1.45
   dUMP + 5,10-Methylenetetrahydrofolate → 7,8-Dihydrofolate + dTMP  (cytosol)
   Genes: 886289.3.641_20.peg
   KEGG R02101; MetaNetX MNXR104889

21. DTMP Kinase (DTMPK), EC 2.7.4.12, 2.7.4.13, 2.7.4.9
   ATP + dTMP → ADP + dTDP  (cytosol)
   Genes: CN08_RS07410
   Rhea 13520; KEGG R02094; MetaNetX MNXR97804

22. adenylate kinase (dTTP) (ADK10)
   AMP + dTTP ⇌ ADP + dTDP  (cytosol)
   Genes: 886289.3.208_17.peg

23. Nucleoside-Diphosphate Kinase (ATP:dTDP) (NDPK4), EC 2.7.4.6
   ATP + dTDP ⇌ ADP + dTTP  (cytosol)
   Genes: CN08_RS12165
   Rhea 27685; KEGG R02093; MetaNetX MNXR101937

24. Deoxyuridine Phosphorylase (DURIPP), EC 2.4.2.1, 2.4.2.2, 2.4.2.3, 2.4.2.4
   Deoxyuridine + hydrogenphosphate ⇌ 2-Deoxy-D-ribose 1-phosphate + uracil  (cytosol)
   Genes: CN08_RS06895 or CN08_RS06875
   Rhea 22827; KEGG R02484; MetaNetX MNXR97818

25. Nucleoside-Diphosphate Kinase (ATP:GDP) (NDPK1), EC 2.7.4.6
   ATP + GDP ⇌ ADP + GTP  (cytosol)
   Genes: CN08_RS12165
   Rhea 27689; KEGG R00330; MetaNetX MNXR96119

26. Nucleoside-Diphosphate Kinase (ATP:UDP) (NDPK2), EC 2.7.4.6
   ATP + UDP ⇌ ADP + UTP  (cytosol)
   Genes: 886289.3.1890_16.peg
   Rhea 25101; KEGG R00156; MetaNetX MNXR101935

27. CTP Synthase (NH3) (CTPS1), EC 6.3.4.2
   ATP + Ammonium + UTP → ADP + CTP + 2 proton + hydrogenphosphate  (cytosol)
   Genes: CN08_RS05400
   Rhea 16600; KEGG R00571; MetaNetX MNXR96944

28. UTPcytidine 5-phosphotransferase (CYTDK4), EC 2.7.1.48
   Cytidine + UTP → CMP + proton + UDP  (cytosol)
   Genes: CN08_RS08650
   MetaNetX MNXR73672

29. ribonucleoside-triphosphate reductase (UTP) (RNTR4), EC 1.17.4.2
   Reduced thioredoxin + UTP → dUTP + Water + Oxidized thioredoxin  (cytosol)
   Genes: CN08_RS04005
   KEGG R02023; MetaNetX MNXR104079

30. adenylate kinase (dUTP) (ADK11)
   AMP + dUTP ⇌ ADP + dUDP  (cytosol)
   Genes: 886289.3.208_17.peg

31. Nucleoside-Diphosphate Kinase (ATP:dUDP) (NDPK6), EC 2.7.4.6
   ATP + dUDP ⇌ ADP + dUTP  (cytosol)
   Genes: CN08_RS12165
   Rhea 28585; KEGG R02331; MetaNetX MNXR101938

32. Uridine triphosphate:AMP phosphotransferase (UTPATPT), EC 2.7.4.10
   AMP + UTP ⇌ ADP + UDP  (cytosol)
   Genes: 886289.3.208_17.peg
   MetaNetX MNXR73615

33. Nucleoside-Diphosphate Kinase (ATP:IDP) (NDPK9), EC 2.7.4.6
   ATP + IDP(3-) ⇌ ADP + ITP(3-)  (cytosol)
   Genes: CN08_RS12165
   Rhea 30350; KEGG R00722; MetaNetX MNXR101941

34. Purine-Nucleoside Phosphorylase (Adenosine) (PUNP1), EC 2.4.2.1
   Adenosine + hydrogenphosphate ⇌ Adenine + alpha-D-Ribose 1-phosphate  (cytosol)
   Genes: CN08_RS06875 or CN08_RS06895
   Rhea 27645; KEGG R01561; MetaNetX MNXR103343

35. Purine-Nucleoside Phosphorylase (Xanthosine) (PUNP7), EC 2.4.2.-, 2.4.2.1
   hydrogenphosphate + xanthosine ⇌ alpha-D-Ribose 1-phosphate + Xanthine  (cytosol)
   Genes: CN08_RS06875 or CN08_RS06895
   Rhea 27641; KEGG R02297; MetaNetX MNXR103349

36. Ribonucleoside-Diphosphate Reductase (ADP) (RNDR1), EC 1.17.4.1
   ADP + Reduced thioredoxin → dADP + Water + Oxidized thioredoxin  (cytosol)
   Genes: CN08_RS03840 and CN08_RS08515 and CN08_RS08510
   KEGG R02017; MetaNetX MNXR104060

37. adenylate kinase (dATP) (ADK7)
   AMP + dATP ⇌ ADP + dADP  (cytosol)
   Genes: 886289.3.208_17.peg

38. guanylate kinase (GMPdATP) (GK2), EC 2.7.4.8
   dATP + GMP ⇌ dADP + GDP  (cytosol)
   Genes: CN08_RS11185
   MetaNetX MNXR69139

39. Nucleoside-Diphosphate Kinase (ATP:dADP) (NDPK8), EC 2.7.4.6
   ATP + dADP ⇌ ADP + dATP  (cytosol)
   Genes: CN08_RS12165
   Rhea 27677; KEGG R01137; MetaNetX MNXR101940

40. ATP:AMP Phosphotransferase Ec:2.7.4.11 (r0345)
   ATP + dAMP(2-) ⇌ ADP + dADP  (cytosol)
   Genes: CN08_RS04140
   MetaNetX MNXR68634

41. Ribonucleoside-Diphosphate Reductase (GDP) (RNDR2), EC 1.17.4.1
   GDP + Reduced thioredoxin → dGDP + Water + Oxidized thioredoxin  (cytosol)
   Genes: CN08_RS08510 and CN08_RS08515 and CN08_RS03840
   KEGG R02019; MetaNetX MNXR104062

42. Ribonucleoside-Diphosphate Reductase (UDP) (RNDR4), EC 1.17.4.1
   Reduced thioredoxin + UDP → dUDP + Water + Oxidized thioredoxin  (cytosol)
   Genes: CN08_RS03840 and CN08_RS08515 and CN08_RS08510
   KEGG R02018; MetaNetX MNXR104066

43. ribonucleoside-triphosphate reductase (ATP) (RNTR1), EC 1.17.4.2
   ATP + Reduced thioredoxin → dATP + Water + Oxidized thioredoxin  (cytosol)
   Genes: CN08_RS04005
   KEGG R02014; MetaNetX MNXR104070

44. ribonucleoside-triphosphate reductase (GTP) (RNTR2), EC 1.17.4.2
   GTP + Reduced thioredoxin → dGTP + Water + Oxidized thioredoxin  (cytosol)
   Genes: CN08_RS04005
   KEGG R02020; MetaNetX MNXR104073

45. Thymidine Kinase (ATP:Thymidine) (TMDK1), EC 2.7.1.145, 2.7.1.21
   ATP + Thymidine → ADP + dTMP + proton  (cytosol)
   Genes: CN08_RS07840
   KEGG R01567; MetaNetX MNXR104885

46. UMP Kinase (UMPK), EC 2.7.4.14, 2.7.4.22, 2.7.4.4
   ATP + UMP ⇌ ADP + UDP  (cytosol)
   KEGG R00158; MetaNetX MNXR105118

47. Adenylosuccinate Synthase (ADSS), EC 6.3.4.4
   L-aspartate + GTP + IMP → N6-(1,2-Dicarboxyethyl)-AMP + GDP + 2 proton + hydrogenphosphate  (cytosol)
   Genes: 886289.3.7.peg
   Rhea 15756; KEGG R01135; MetaNetX MNXR95495

48. Guanylate Kinase (GMP:ATP) (GK1), EC 2.7.4.8
   ATP + GMP ⇌ ADP + GDP  (cytosol)
   Genes: CN08_RS11185
   Rhea 20783; KEGG R00332; MetaNetX MNXR100144

49. GMP Reductase (GMPR), EC 1.7.1.7
   GMP + 2 proton + Nicotinamide adenine dinucleotide phosphate - reduced → IMP + Nicotinamide adenine dinucleotide phosphate + Ammonium  (cytosol)
   Genes: 886289.3.1204.peg
   Rhea 17188; KEGG R01134; MetaNetX MNXR100382

50. IMP Dehydrogenase (IMPD), EC 1.1.1.205
   Water + IMP + Nicotinamide adenine dinucleotide → proton + Nicotinamide adenine dinucleotide - reduced + Xanthosine 5-phosphate  (cytosol)
   Genes: 886289.3.1391_19.peg
   Rhea 11711; KEGG R01130; MetaNetX MNXR100830

51. GMP Synthase (GMPS2), EC 6.3.5.2
   ATP + L-glutamine + Water + Xanthosine 5-phosphate → AMP + L-glutamate + GMP + 2 proton + Diphosphate  (cytosol)
   Genes: 886289.3.2183_17.peg
   Rhea 11683; KEGG R01231; MetaNetX MNXR100384